CFT073 (PaulineGHG/aucomana): partial TCA cycle (obligate autotrophs)
Organism: an organism or community that the file does not name
8 reactions and 21 genes.

reaction | equation | compartment | EC | gene rule | PMID
Fumarate hydratase class II | (S)-malate <-> H2O + fumarate | cytosol | - | (c2003) or (c2004) or (c5127) | -
Succinate dehydrogenase flavoprotein subunit | an electron-transfer quinone + succinate <-> an electron-transfer quinol + fumarate | cytosol | - | (c5241) or (c5242) or (c0802) or (c0801) or (c0131) or (c0798) or (c5239) or (c0800) or (c5240) | -
Malate:quinone oxidoreductase | (S)-malate + an electron-transfer quinone <-> an electron-transfer quinol + oxaloacetate | cytosol | - | c2751 | -
Citrate synthase | acetyl-CoA + H2O + oxaloacetate -> citrate + CoA + H+ | cytosol | - | (c0452) or (c0796) or (c0797) | -
Aconitate hydratase 2 | citrate <-> cis-aconitate + H2O | cytosol | - | (c0848) or (c1745) or (c0147) | -
cis-aconitate hydratase | cis-aconitate + H2O <-> D-threo-isocitrate | cytosol | - | (c0848) or (c1745) or (c0147) | -
Isocitrate dehydrogenase (NADP) | D-threo-isocitrate + NADP+ <-> 2-oxoglutarate + CO2 + NADPH | cytosol | - | c1517 | -
Phosphoenolpyruvate carboxylase | phosphoenolpyruvate + hydrogencarbonate -> phosphate + oxaloacetate | cytosol | - | c4915 | -

Genes: c0848, c1745, c0147, c0452, c0796, c0797, c2003, c2004, c5127, c1517, c2751, c4915, c5241, c5242, c0802, c0801, c0131, c0798, c5239, c0800, c5240